Cardiolipin Biosynthesis CL(11:0/11:0/16:0/21:0) (PW258763)

Organism: Mus musculus
Category: Metabolic
Propagated by homology from PW184263

Summary
Cardiolipin (CL) is an important component of the inner mitochondrial membrane where it constitutes about 20% of the total lipid composition. It is essential for the optimal function of numerous enzymes that are involved in mitochondrial energy metabolism (Wikipedia). Cardiolipin biosynthesis occurs mainly in the mitochondria, but there also exists an alternative synthesis route for CDP-diacylglycerol that takes place in the endoplasmic reticulum. This second route may supplement this pathway. All membrane-localized enzymes are coloured dark green in the image. First, dihydroxyacetone phosphate (or glycerone phosphate) from glycolysis is used by the cytosolic enzyme glycerol-3-phosphate dehydrogenase [NAD(+)] to synthesize sn-glycerol 3-phosphate. Second, the mitochondrial outer membrane enzyme glycerol-3-phosphate acyltransferase esterifies an acyl-group to the sn-1 position of sn-glycerol 3-phosphate to form 1-acyl-sn-glycerol 3-phosphate (lysophosphatidic acid or LPA). Third, the enzyme 1-acyl-sn-glycerol-3-phosphate acyltransferase converts LPA into phosphatidic acid (PA or 1,2-diacyl-sn-glycerol 3-phosphate) by esterifying an acyl-group to the sn-2 position of the glycerol backbone. PA is then transferred to the inner mitochondrial membrane to continue cardiolipin synthesis. Fourth, magnesium-dependent phosphatidate cytidylyltransferase catalyzes the conversion of PA into CDP-diacylglycerol. Fifth, CDP-diacylglycerol--glycerol-3-phosphate 3-phosphatidyltransferase synthesizes phosphatidylglycerophosphate (PGP). Sixth, phosphatidylglycerophosphatase and protein-tyrosine phosphatase dephosphorylates PGP to form phosphatidylglycerol (PG). Last, cardiolipin synthase catalyzes the synthesis of cardiolipin by transferring a phosphatidyl group from a second CDP-diacylglycerol to PG. It requires a divalent metal cation cofactor.

Reactions among these elements
1. Dihydroxyacetone phosphate + NADH => Glycerol 3-phosphate + NAD; enzyme: Glycerol-3-phosphate dehydrogenase [NAD(+)], cytoplasmic (Gpd1)

Proteins
Glycerol-3-phosphate dehydrogenase [NAD(+)], cytoplasmic (Gpd1, P13707); Glycerol-3-phosphate dehydrogenase [NAD(+)], cytoplasmic (Gpd1, Q5DTS5); 1-Acyl-sn-glycerol-3-phosphate acyltransferase epsilon (Agpat5, Q9D1E8); 1-acyl-sn-glycerol-3-phosphate acyltransferase epsilon (Agpat5, Q8CGN6); Phosphatidate cytidylyltransferase 2 (Cds2, Q99L43); Phosphatidate cytidylyltransferase 2 (Cds2, Q6NSU1); CDP-diacylglycerol--glycerol-3-phosphate 3-phosphatidyltransferase, mitochondrial (Pgs1, Q8BHF7); CDP-diacylglycerol--glycerol-3-phosphate 3-phosphatidyltransferase, mitochondrial (Pgs1, Q8R4R7); Phosphatidylglycerophosphatase and protein-tyrosine phosphatase 1 (Ptpmt1, Q66GT5); Phosphatidylglycerophosphatase and protein-tyrosine phosphatase 1 (Ptpmt1, Q9D622); Glycerol-3-phosphate acyltransferase; Cardiolipin synthase

Genes in the diagram
Gpam, Crls1

Metabolites
Coenzyme A; Cytidine monophosphate; Cytidine triphosphate; Dihydroxyacetone phosphate; Glycerol 3-phosphate; Hydrogen Ion; NAD; NADH; PG(16:0/16:0); Phosphate; Pyrophosphate; Undecanoyl-CoA; Water